A KEGG organism pathway
Organism: Streptomyces akebiae (Prokaryotes > Bacteria > Actinomycetota > Streptomyces)
The steps and any description are KEGG's general ones. This genome's genes are matched to them by orthology.

Reaction sequence 1:
1. D-Fructose 6-phosphate => D-Glucosamine 6-phosphate. L-Glutamine + D-Fructose 6-phosphate <=> L-Glutamate + D-Glucosamine 6-phosphate (R00768, EC 2.6.1.16). Catalysed by glutamine---fructose-6-phosphate transaminase (isomerizing): glmS (K1J60_17050), glmS (K1J60_27985).
2. D-Glucosamine 6-phosphate => alpha-D-Glucosamine 1-phosphate. alpha-D-Glucosamine 1-phosphate <=> D-Glucosamine 6-phosphate (R02060, EC 5.4.2.10). Catalysed by phosphoglucosamine mutase: glmM (K1J60_17095).
3. alpha-D-Glucosamine 1-phosphate => N-Acetyl-alpha-D-glucosamine 1-phosphate. Acetyl-CoA + alpha-D-Glucosamine 1-phosphate <=> CoA + N-Acetyl-alpha-D-glucosamine 1-phosphate (R05332, EC 2.3.1.157). Catalysed by bifunctional UDP-N-acetylglucosamine pyrophosphorylase / glucosamine-1-phosphate N-acetyltransferase: glmU (K1J60_26075).
4. N-Acetyl-alpha-D-glucosamine 1-phosphate => UDP-N-acetyl-alpha-D-glucosamine. UTP + N-Acetyl-alpha-D-glucosamine 1-phosphate <=> Diphosphate + UDP-N-acetyl-alpha-D-glucosamine (R00416, EC 2.7.7.23). Catalysed by bifunctional UDP-N-acetylglucosamine pyrophosphorylase / glucosamine-1-phosphate N-acetyltransferase: glmU.
5. UDP-N-acetyl-alpha-D-glucosamine => UDP-N-acetyl-3-(1-carboxyvinyl)-D-glucosamine. Phosphoenolpyruvate + UDP-N-acetyl-alpha-D-glucosamine <=> UDP-N-acetyl-3-(1-carboxyvinyl)-D-glucosamine + Orthophosphate (R00660, EC 2.5.1.7). Catalysed by UDP-N-acetylglucosamine 1-carboxyvinyltransferase: K1J60_10935, K1J60_23140, murA (K1J60_27165).
6. UDP-N-acetyl-3-(1-carboxyvinyl)-D-glucosamine => UDP-N-acetylmuramate. UDP-N-acetylmuramate + NAD+ <=> UDP-N-acetyl-3-(1-carboxyvinyl)-D-glucosamine + NADH + H+ (R03191, EC 1.3.1.98). Catalysed by UDP-N-acetylmuramate dehydrogenase: K1J60_17480. Alternatively: UDP-N-acetylmuramate + NADP+ <=> UDP-N-acetyl-3-(1-carboxyvinyl)-D-glucosamine + NADPH + H+ (R03192, EC 1.3.1.98). Catalysed by UDP-N-acetylmuramate dehydrogenase: K1J60_17480.

Reaction sequence 2:
1. alpha-D-Glucose => alpha-D-Glucose 6-phosphate. ATP + alpha-D-Glucose <=> ADP + alpha-D-Glucose 6-phosphate (R01786, EC 2.7.1.2). Catalysed by glucokinase: K1J60_09210, K1J60_24200, K1J60_33025, K1J60_40980. Alternatively: Polyphosphate + alpha-D-Glucose <=> Polyphosphate + alpha-D-Glucose 6-phosphate (R02189, EC 2.7.1.63). Catalysed by polyphosphate glucokinase: K1J60_15475.
2. alpha-D-Glucose 6-phosphate => D-Glucose 1-phosphate. D-Glucose 1-phosphate <=> alpha-D-Glucose 6-phosphate (R00959, EC 5.4.2.2). Catalysed by phosphoglucomutase: pgm (K1J60_01145).
3. D-Glucose 1-phosphate => UDP-glucose. UTP + D-Glucose 1-phosphate <=> Diphosphate + UDP-glucose (R00289, EC 2.7.7.9). Catalysed by UTP--glucose-1-phosphate uridylyltransferase: galU (K1J60_25645), K1J60_43410.

Reaction sequence 3:
1. D-Fructose 6-phosphate <=> D-Mannose 6-phosphate. D-Mannose 6-phosphate <=> D-Fructose 6-phosphate (R00772, EC 5.3.1.8). Catalysed by mannose-6-phosphate isomerase: manA (K1J60_26735).
2. D-Mannose 6-phosphate <=> D-Mannose 1-phosphate (R01818, EC 5.4.2.8). Catalysed by phosphomannomutase: K1J60_16105, K1J60_26720; mannose-1-phosphate guanylyltransferase / phosphomannomutase: K1J60_37505.
3. D-Mannose 1-phosphate => GDP-mannose. GTP + D-Mannose 1-phosphate <=> Diphosphate + GDP-mannose (R00885, EC 2.7.7.13). Catalysed by mannose-1-phosphate guanylyltransferase: K1J60_26665; mannose-1-phosphate guanylyltransferase / phosphomannomutase: K1J60_37505.

Reaction sequence 4:
1. alpha-D-Galactose => alpha-D-Galactose 1-phosphate. ATP + alpha-D-Galactose <=> ADP + alpha-D-Galactose 1-phosphate (R01092, EC 2.7.1.6). Catalysed by galactokinase: galK (K1J60_25985).
2. alpha-D-Galactose 1-phosphate => UDP-alpha-D-galactose. UDP-glucose + alpha-D-Galactose 1-phosphate <=> D-Glucose 1-phosphate + UDP-alpha-D-galactose (R00955, EC 2.7.7.12). Catalysed by UDPglucose--hexose-1-phosphate uridylyltransferase: galT (K1J60_25975).

Reaction sequence 5:
1. GDP-mannose => GDP-4-dehydro-6-deoxy-D-mannose. GDP-mannose <=> GDP-4-dehydro-6-deoxy-D-mannose + H2O (R00888, EC 4.2.1.47). Catalysed by GDPmannose 4,6-dehydratase: gmd (K1J60_30690).
2. GDP-4-dehydro-6-deoxy-D-mannose => GDP-L-fucose. GDP-L-fucose + NADP+ <=> GDP-4-dehydro-6-deoxy-D-mannose + NADPH + H+ (R05692, EC 1.1.1.271). Catalysed by GDP-L-fucose synthase: K1J60_30680.

Reaction sequence 6 (genes listed for only part of it):
1. D-Glucose 1-phosphate => dTDP-glucose. dTTP + D-Glucose 1-phosphate <=> Diphosphate + dTDP-glucose (R02328, EC 2.7.7.24). Catalysed by glucose-1-phosphate thymidylyltransferase: K1J60_44875.
2. dTDP-glucose => dTDP-4-oxo-6-deoxy-D-glucose. dTDP-glucose <=> dTDP-4-oxo-6-deoxy-D-glucose + H2O (R06513, EC 4.2.1.46). Catalysed by dTDP-glucose 4,6-dehydratase: K1J60_30745, rfbB (K1J60_44870).
3. dTDP-4-oxo-6-deoxy-D-glucose => dTDP-4-dehydro-beta-L-rhamnose. Reaction R06514. No gene is listed for this step.
4. dTDP-4-dehydro-beta-L-rhamnose => dTDP-L-rhamnose. dTDP-L-rhamnose + NADP+ <=> dTDP-4-dehydro-beta-L-rhamnose + NADPH + H+ (R02777, EC 1.1.1.133). Catalysed by dTDP-4-dehydrorhamnose reductase: K1J60_38590.

Reaction sequence 7 (genes listed for only part of it):
1. dTDP-4-oxo-6-deoxy-D-glucose => dTDP-3,4-dioxo-2,6-dideoxy-D-glucose. dTDP-4-oxo-6-deoxy-D-glucose <=> dTDP-3,4-dioxo-2,6-dideoxy-D-glucose + H2O (R05518, EC 4.2.1.159). Catalysed by dTDP-4-dehydro-6-deoxy-alpha-D-glucopyranose 2,3-dehydratase: K1J60_45150.
2. dTDP-3,4-dioxo-2,6-dideoxy-D-glucose => dTDP-3-amino-2,3,6-trideoxy-4-keto-D-glucose. dTDP-3,4-dioxo-2,6-dideoxy-D-glucose + L-Glutamate <=> dTDP-3-amino-2,3,6-trideoxy-4-keto-D-glucose + 2-Oxoglutarate (R06631, EC 2.6.1.-). Catalysed by dTDP-3-amino-2,3,6-trideoxy-4-keto-D-glucose/dTDP-3-amino-3,4,6-trideoxy-alpha-D-glucose/dTDP-2,6-dideoxy-D-kanosamine transaminase: K1J60_45155.
3. dTDP-3-amino-2,3,6-trideoxy-4-keto-D-glucose => dTDP-3-N,N-dimethylamino-2,3,6-trideoxy-4-keto-D-glucose. Reaction R11045. No gene is listed for this step.
4. dTDP-3-N,N-dimethylamino-2,3,6-trideoxy-4-keto-D-glucose <=> dTDP-3-N,N-dimethylamino-4-oxo-2,3,6-trideoxy-L-allose (R11046, EC 5.1.3.-). Catalysed by 5-epimerase: K1J60_45130.
5. dTDP-3-N,N-dimethylamino-4-oxo-2,3,6-trideoxy-L-allose => dTDP-L-megosamine. Reaction R11047. No gene is listed for this step.

Further reactions:
N-Acetyl-D-mannosamine 6-phosphate => N-Acetylneuraminate 9-phosphate. N-Acetylneuraminate 9-phosphate + Orthophosphate <=> N-Acetyl-D-mannosamine 6-phosphate + Phosphoenolpyruvate + H2O (R04435, EC 2.5.1.56). Catalysed by N-acetylneuraminate synthase: K1J60_16260.
dTDP-3-methyl-4-oxo-2,6-dideoxy-D-glucose <=> dTDP-3-methyl-4-oxo-2,6-dideoxy-L-allose (R08934, EC 5.1.3.-). Catalysed by 5-epimerase: K1J60_45130.
dTDP-4-oxo-2,6-dideoxy-D-allose <=> dTDP-4-oxo-2,6-dideoxy-L-mannose (R06433, EC 5.1.3.-). Catalysed by 5-epimerase: K1J60_45130.
UDP-N-acetyl-alpha-D-glucosamine => UDP-N-acetyl-2-amino-2-deoxy-D-glucuronate. UDP-N-acetyl-alpha-D-glucosamine + 2 NAD+ + H2O <=> UDP-N-acetyl-2-amino-2-deoxy-D-glucuronate + 2 NADH + 2 H+ (R00421, EC 1.1.1.136). Catalysed by UDP-N-acetyl-D-glucosamine dehydrogenase: K1J60_16875, K1J60_30350.
dTDP-3-oxo-4,6-dideoxy-D-glucose => dTDP-3-amino-3,4,6-trideoxy-D-glucose. dTDP-3-oxo-4,6-dideoxy-D-glucose + L-Glutamate <=> dTDP-3-amino-3,4,6-trideoxy-D-glucose + 2-Oxoglutarate (R06426, EC 2.6.1.106). Catalysed by dTDP-3-amino-2,3,6-trideoxy-4-keto-D-glucose/dTDP-3-amino-3,4,6-trideoxy-alpha-D-glucose/dTDP-2,6-dideoxy-D-kanosamine transaminase: K1J60_45155.
dTDP-3-oxo-2,6-dideoxy-D-glucose <=> dTDP-2,6-dideoxy-D-kanosamine (R08928). Catalysed by dTDP-3-amino-2,3,6-trideoxy-4-keto-D-glucose/dTDP-3-amino-3,4,6-trideoxy-alpha-D-glucose/dTDP-2,6-dideoxy-D-kanosamine transaminase: K1J60_45155.
dTDP-3-amino-3,6-dideoxy-D-glucose => dTDP-D-mycaminose. dTDP-3-amino-3,6-dideoxy-D-glucose + 2 S-Adenosyl-L-methionine <=> dTDP-D-mycaminose + 2 S-Adenosyl-L-homocysteine + 2 H+ (R06439, EC 2.1.1.235). Catalysed by dTDP-3-amino-3,6-dideoxy-alpha-D-glucopyranose N,N-dimethyltransferase: K1J60_45145.
N-Acetyl-D-mannosamine => N-Acetylneuraminate. N-Acetylneuraminate + Orthophosphate <=> N-Acetyl-D-mannosamine + Phosphoenolpyruvate + H2O (R01804, EC 2.5.1.56). Catalysed by N-acetylneuraminate synthase: K1J60_16260.
UDP-glucose => UDP-glucuronate. UDP-glucose + H2O + 2 NAD+ <=> UDP-glucuronate + 2 NADH + 2 H+ (R00286, EC 1.1.1.22). Catalysed by UDPglucose 6-dehydrogenase: K1J60_26610.
UDP-glucose <=> UDP-alpha-D-galactose (R00291, EC 5.1.3.2). Catalysed by UDP-glucose 4-epimerase: galE (K1J60_05370), K1J60_18430, galE (K1J60_25980), galE (K1J60_26945).
dTDP-3-amino-2,3,6-trideoxy-C-methyl-D-erythro-hexopyranos-4-ulose <=> dTDP-L-4-oxovancosamine (R06628, EC 5.1.3.-). Catalysed by 5-epimerase: K1J60_45130.
dTDP-3-amino-2,3,6-trideoxy-4-keto-D-glucose <=> dTDP-3-amino-4-oxo-2,3,6-trideoxy-L-allose (R11138). Catalysed by 5-epimerase: K1J60_45130.
D-Glucose 1-phosphate => ADP-glucose. ATP + D-Glucose 1-phosphate <=> Diphosphate + ADP-glucose (R00948, EC 2.7.7.27). Catalysed by glucose-1-phosphate adenylyltransferase: glgC (K1J60_04180).
dTDP-6-deoxy-beta-L-talose <=> dTDP-L-rhamnose (R10279, EC 5.1.3.25). Catalysed by dTDP-L-rhamnose 4-epimerase: K1J60_42135.
alpha-D-Glucose 6-phosphate <=> D-Fructose 6-phosphate (R13199, EC 5.3.1.9). Catalysed by glucose-6-phosphate isomerase: pgi (K1J60_34165).
D-Fructose => D-Fructose 6-phosphate. ATP + D-Fructose <=> ADP + D-Fructose 6-phosphate (R00760, EC 2.7.1.4). Catalysed by fructokinase: K1J60_09505, K1J60_34075.

The pathway described above: Biosynthesis of nucleotide sugars - Streptomyces akebiae
KEGG pathway sakb01250
Class: Pathway map

Modules complete in this genome:
UDP-Glc biosynthesis, Glc => UDP-Glc (M00549)
UDP-Gal biosynthesis, Gal => UDP-Gal (M00554)
UDP-GlcNAc biosynthesis, prokaryotes, Fru-6P => UDP-GlcNAc (M00909)
UDP-MurNAc biosynthesis, Fru-6P => UDP-MurNAc (M00995)
GDP-L-Fuc biosynthesis, GDP-Man => GDP-L-Fuc (M01016)
GDP-Man biosynthesis, Fru-6P => GDP-Man (M01000)
